One subsystem of 84023.0 (lanl/friendlyNets), a genome-scale metabolic model of Clostridium autoethanogenum: 5 reactions and 1 gene.
The model file names no subsystems; reactions are grouped by the subsystem or pathway that their identifiers have in BiGG, VMH, KEGG or MetaCyc, so a group may be only a fragment of its pathway.

1. Biotin:CoA ligase (AMP-forming), EC 6.2.1.11, 6.3.4.10, 6.3.4.11
   BIOT + ATP => PPi + Biotinyl-5-AMP  (cytosol)
   Genes: WP_013239314.1

2. Biotinyl-5'-AMP:apo-[carboxylase] ligase (AMP-forming), EC 6.3.4.10, 6.3.4.11, 6.3.4.15
   Biotinyl-5-AMP + Apo-[carboxylase] <=> AMP + H+ + Holo-[carboxylase]  (cytosol)
   Genes: WP_013239314.1

3. pimelyl-[acyl-carrier protein] methyl ester hydrolase, EC 3.1.1.85
   O-[S-(6-methoxycarbonylhexanoyl)pantetheine-4'-phosphoryl]-L-serine(1-) residue + H2O => Methanol + 7-Hydroxy-7-oxoheptanoyl-[acyl-carrier protein]  (cytosol)

4. RXN-11484, EC 2.3.1.47
   L-Alanine + H+ + 7-Hydroxy-7-oxoheptanoyl-[acyl-carrier protein] => CO2 + 8-Amino-7-oxononanoate + ACP  (cytosol)

5. S-Adenosyl-L-methionine:8-amino-7-oxononanoate aminotransferase, EC 2.6.1.62
   8-Amino-7-oxononanoate + S-Adenosyl-L-methionine => 7-8-Diaminononanoate + S-Adenosyl-4-methylthio-2-oxobutanoate  (cytosol)

Subsystem: Biotin metabolism